# Cardiolipin Biosynthesis CL(10:0/i-14:0/18:2(9Z,11Z)/i-22:0) (SMP0181130, PW182822)

Organism: Homo sapiens
Category: Metabolic

## Summary
Cardiolipin (CL) is an important component of the inner mitochondrial membrane where it constitutes about 20% of the total lipid composition. It is essential for the optimal function of numerous enzymes that are involved in mitochondrial energy metabolism (Wikipedia). Cardiolipin biosynthesis occurs mainly in the mitochondria, but there also exists an alternative synthesis route for CDP-diacylglycerol that takes place in the endoplasmic reticulum. This second route may supplement this pathway. All membrane-localized enzymes are coloured dark green in the image. First, dihydroxyacetone phosphate (or glycerone phosphate) from glycolysis is used by the cytosolic enzyme glycerol-3-phosphate dehydrogenase [NAD(+)] to synthesize sn-glycerol 3-phosphate. Second, the mitochondrial outer membrane enzyme glycerol-3-phosphate acyltransferase esterifies an acyl-group to the sn-1 position of sn-glycerol 3-phosphate to form 1-acyl-sn-glycerol 3-phosphate (lysophosphatidic acid or LPA). Third, the enzyme 1-acyl-sn-glycerol-3-phosphate acyltransferase converts LPA into phosphatidic acid (PA or 1,2-diacyl-sn-glycerol 3-phosphate) by esterifying an acyl-group to the sn-2 position of the glycerol backbone. PA is then transferred to the inner mitochondrial membrane to continue cardiolipin synthesis. Fourth, magnesium-dependent phosphatidate cytidylyltransferase catalyzes the conversion of PA into CDP-diacylglycerol. Fifth, CDP-diacylglycerol--glycerol-3-phosphate 3-phosphatidyltransferase synthesizes phosphatidylglycerophosphate (PGP). Sixth, phosphatidylglycerophosphatase and protein-tyrosine phosphatase dephosphorylates PGP to form phosphatidylglycerol (PG). Last, cardiolipin synthase catalyzes the synthesis of cardiolipin by transferring a phosphatidyl group from a second CDP-diacylglycerol to PG. It requires a divalent metal cation cofactor.

## Reactions among these elements
1. Dihydroxyacetone phosphate + NADH => Glycerol 3-phosphate + NAD; enzyme: Glycerol-3-phosphate dehydrogenase [NAD(+)], cytoplasmic (GPD1)
2. Decanoyl-CoA + Glycerol 3-phosphate => Coenzyme A + LysoPA(10:0/0:0); enzyme: Glycerol-3-phosphate acyltransferase (GPAM), glycerol-3-phosphate acyltransferase
3. LysoPA(10:0/0:0) + Isotetradecanoyl-CoA => Coenzyme A + PA(10:0/i-14:0); enzyme: 1-Acyl-sn-glycerol-3-phosphate acyltransferase epsilon

## Proteins
Glycerol-3-phosphate dehydrogenase [NAD(+)], cytoplasmic (GPD1, P21695); 1-Acyl-sn-glycerol-3-phosphate acyltransferase epsilon (AGPAT5, Q9NUQ2); Phosphatidate cytidylyltransferase 2 (CDS2, O95674); CDP-diacylglycerol--glycerol-3-phosphate 3-phosphatidyltransferase, mitochondrial (PGS1, Q32NB8); Phosphatidylglycerophosphatase and protein-tyrosine phosphatase 1 (PTPMT1, Q8WUK0); Cardiolipin synthase (CRLS1, Q9UJA2); Glycerol-3-phosphate acyltransferase

## Genes in the diagram
GPAM

## Metabolites
CDP-DG(18:2(9Z,11Z)/i-22:0); Coenzyme A; Cytidine monophosphate; Cytidine triphosphate; Decanoyl-CoA; Dihydroxyacetone phosphate; Glycerol 3-phosphate; Hydrogen Ion; Isotetradecanoyl-CoA; LysoPA(10:0/0:0); NAD; NADH; PA(10:0/i-14:0); PG(16:0/16:0); Phosphate; Pyrophosphate; Water

## References
PMID 16678169, PMID 21173190, PMID 22409430, PMID 18238778, PMID 16460752, PMID 24549054, PMID 7772607, PMID 14702039, PMID 17974005